One subsystem of Path2Models BMID000000140820, a genome-scale metabolic model of Coxiella burnetii (strain CbuK_Q154): 30 reactions and 15 genes.
The model assigns no subsystems; reactions are grouped by the KEGG pathway of their KEGG reaction, so a group may be only a fragment of its pathway. Arrows are two-way because the pipeline did not curate directions.

1. R07764, EC 4.2.1.134
   H2O + (2E)-Octadecenoyl-[acp] <=> 3-Hydroxyoctadecanoyl-[acp]  (intracellular)
   Genes: CbuK_0224 or CbuK_1436

2. R07763, EC 1.1.1.100
   H(+) + 3-Oxostearoyl-[acp] + NADPH <=> 3-Hydroxyoctadecanoyl-[acp] + NADP(+)  (intracellular)
   Genes: CbuK_1363 or CbuK_1552

3. (3R)-3-Hydroxypalmitoyl-[acyl-carrier-protein]:NADP+ oxidoreductase, EC 1.1.1.100, 2.3.1.85, 2.3.1.86
   H(+) + 3-oxopalmitoyl-[acyl-carrier protein] + NADPH <=> (3R)-3-Hydroxypalmitoyl-[acyl-carrier protein] + NADP(+)  (intracellular)
   Genes: CbuK_1363 or CbuK_1552

4. (3R)-3-Hydroxypalmitoyl-[acyl-carrier-protein] hydro-lyase, EC 2.3.1.85, 2.3.1.86, 4.2.1.59, 4.2.1.61
   H2O + trans-Hexadec-2-enoyl-[acp] <=> (3R)-3-Hydroxypalmitoyl-[acyl-carrier protein]  (intracellular)
   Genes: CbuK_0224 or CbuK_0225 or CbuK_1436

5. (3R)-3-Hydroxytetradecanoyl-[acyl-carrier-protein]:NADP+ oxidoreductase, EC 1.1.1.100, 2.3.1.85, 2.3.1.86
   H(+) + 3-Oxotetradecanoyl-[acp] + NADPH <=> (3R)-3-Hydroxytetradecanoyl-[acyl-carrier protein] + NADP(+)  (intracellular)
   Genes: CbuK_1363 or CbuK_1552

6. (3R)-3-Hydroxypalmitoyl-[acyl-carrier-protein] hydro-lyase, EC 2.3.1.85, 2.3.1.86, 4.2.1.59, 4.2.1.61
   H2O + trans-Tetradec-2-enoyl-[acp] <=> (3R)-3-Hydroxytetradecanoyl-[acyl-carrier protein]  (intracellular)
   Genes: CbuK_0224 or CbuK_0225 or CbuK_1436

7. (3R)-3-Hydroxydodecanoyl-[acyl-carrier-protein]:NADP+ oxidoreductase, EC 1.1.1.100, 2.3.1.85, 2.3.1.86
   H(+) + 3-Oxododecanoyl-[acp] + NADPH <=> (R)-3-Hydroxydodecanoyl-[acp] + NADP(+)  (intracellular)
   Genes: CbuK_1363 or CbuK_1552

8. (3R)-3-Hydroxybutanoyl-[acyl-carrier-protein] hydro-lyase, EC 2.3.1.85, 2.3.1.86, 4.2.1.58, 4.2.1.59, 4.2.1.60, 4.2.1.61
   H2O + trans-Dodec-2-enoyl-[acp] <=> (R)-3-Hydroxydodecanoyl-[acp]  (intracellular)
   Genes: CbuK_0224 or CbuK_0225 or CbuK_1436

9. (3R)-3-Hydroxydecanoyl-[acyl-carrier-protein]:NADP+ oxidoreductase, EC 1.1.1.100, 2.3.1.85, 2.3.1.86
   H(+) + 3-Oxodecanoyl-[acp] + NADPH <=> (3R)-3-Hydroxydecanoyl-[acyl-carrier protein] + NADP(+)  (intracellular)
   Genes: CbuK_1363 or CbuK_1552

10. (3R)-3-Hydroxybutanoyl-[acyl-carrier-protein] hydro-lyase, EC 2.3.1.85, 2.3.1.86, 4.2.1.58, 4.2.1.59, 4.2.1.60, 4.2.1.61
   H2O + trans-Dec-2-enoyl-[acp] <=> (3R)-3-Hydroxydecanoyl-[acyl-carrier protein]  (intracellular)
   Genes: CbuK_0224 or CbuK_0225 or CbuK_1436

11. (3R)-3-Hydroxyoctanoyl-[acyl-carrier-protein]:NADP+ oxidoreductase, EC 1.1.1.100, 2.3.1.85, 2.3.1.86
   H(+) + 3-Oxooctanoyl-[acp] + NADPH <=> (3R)-3-Hydroxyoctanoyl-[acyl-carrier protein] + NADP(+)  (intracellular)
   Genes: CbuK_1363 or CbuK_1552

12. (3R)-3-Hydroxybutanoyl-[acyl-carrier-protein] hydro-lyase, EC 2.3.1.85, 2.3.1.86, 4.2.1.58, 4.2.1.59, 4.2.1.61
   H2O + trans-Oct-2-enoyl-[acp] <=> (3R)-3-Hydroxyoctanoyl-[acyl-carrier protein]  (intracellular)
   Genes: CbuK_0224 or CbuK_0225 or CbuK_1436

13. (3R)-3-Hydroxyhexanoyl-[acyl-carrier-protein]:NADP+ oxidoreductase, EC 1.1.1.100, 2.3.1.85, 2.3.1.86
   H(+) + 3-Oxohexanoyl-[acp] + NADPH <=> (R)-3-Hydroxyhexanoyl-[acp] + NADP(+)  (intracellular)
   Genes: CbuK_1363 or CbuK_1552

14. (3R)-3-Hydroxybutanoyl-[acyl-carrier-protein] hydro-lyase, EC 2.3.1.85, 2.3.1.86, 4.2.1.58, 4.2.1.59
   H2O + trans-Hex-2-enoyl-[acp] <=> (R)-3-Hydroxyhexanoyl-[acp]  (intracellular)
   Genes: CbuK_0224 or CbuK_0225 or CbuK_1436

15. (3R)-3-Hydroxybutanoyl-[acyl-carrier protein]:NADP+ oxidoreductase, EC 1.1.1.100, 2.3.1.85, 2.3.1.86
   H(+) + acetoacetyl-[acyl-carrier protein] + NADPH <=> NADP(+) + (3R)-3-Hydroxybutanoyl-[acyl-carrier protein]  (intracellular)
   Genes: CbuK_1363 or CbuK_1552

16. (3R)-3-Hydroxybutanoyl-[acyl-carrier-protein] hydro-lyase, EC 4.2.1.58, 4.2.1.59
   H2O + But-2-enoyl-[acyl-carrier protein] <=> (3R)-3-Hydroxybutanoyl-[acyl-carrier protein]  (intracellular)
   Genes: CbuK_0224 or CbuK_0225 or CbuK_1436

17. acetyl-CoA:[acyl-carrier-protein] S-acetyltransferase, EC 2.3.1.179, 2.3.1.180, 2.3.1.38, 2.3.1.41, 2.3.1.85, 2.3.1.86
   CoA + acetyl-[acyl-carrier protein] <=> acetyl-CoA(4-) + holo-[acyl-carrier protein]  (intracellular)
   Genes: CbuK_1367

18. R07762, EC 2.3.1.179, 2.3.1.199, 2.3.1.41
   CO(2) + 3-Oxostearoyl-[acp] + holo-[acyl-carrier protein] <=> carboxyacetyl-[acyl-carrier protein] + palmitoyl-[acyl-carrier protein]  (intracellular)
   Genes: CbuK_1361

19. Acyl-[acyl-carrier-protein]:malonyl-[acyl-carrier-protein] C-acyltransferase (decarboxylating), EC 2.3.1.179, 2.3.1.180, 2.3.1.41, 2.3.1.85, 2.3.1.86
   acetyl-[acyl-carrier protein] + carboxyacetyl-[acyl-carrier protein] <=> acetoacetyl-[acyl-carrier protein] + CO(2) + holo-[acyl-carrier protein]  (intracellular)
   Genes: CbuK_1367 or CbuK_1361

20. Tetradecanoyl-[acyl-carrier protein]:malonyl-[acyl-carrier-protein] C-acyltransferase (decarboxylating), EC 2.3.1.179, 2.3.1.180, 2.3.1.41, 2.3.1.85, 2.3.1.86
   CO(2) + 3-oxopalmitoyl-[acyl-carrier protein] + holo-[acyl-carrier protein] <=> carboxyacetyl-[acyl-carrier protein] + myristoyl-[acyl-carrier protein]  (intracellular)
   Genes: CbuK_1361

21. dodecanoyl-[acyl-carrier-protein]:malonyl-[acyl-carrier-protein] C-acyltransferase (decarboxylating), EC 2.3.1.179, 2.3.1.180, 2.3.1.41, 2.3.1.85, 2.3.1.86
   CO(2) + 3-Oxotetradecanoyl-[acp] + holo-[acyl-carrier protein] <=> carboxyacetyl-[acyl-carrier protein] + a dodecanoyl-[acp]  (intracellular)
   Genes: CbuK_1361

22. Dodecanoyl-[acyl-carrier-protein] hydrolase, EC 3.1.2.14, 3.1.2.21
   H2O + a dodecanoyl-[acp] <=> H(+) + laurate + holo-[acyl-carrier protein]  (intracellular)

23. Decanoyl-[acyl-carrier protein]:malonyl-[acyl-carrier-protein] C-acyltransferase (decarboxylating), EC 2.3.1.179, 2.3.1.180, 2.3.1.41, 2.3.1.85, 2.3.1.86
   CO(2) + 3-Oxododecanoyl-[acp] + holo-[acyl-carrier protein] <=> decanoyl-[acyl-carrier protein] + carboxyacetyl-[acyl-carrier protein]  (intracellular)
   Genes: CbuK_1361

24. Octanoyl-[acyl-carrier protein]:malonyl-[acyl-carrier-protein] C-acyltransferase (decarboxylating), EC 2.3.1.179, 2.3.1.180, 2.3.1.41, 2.3.1.85, 2.3.1.86
   CO(2) + 3-Oxodecanoyl-[acp] + holo-[acyl-carrier protein] <=> carboxyacetyl-[acyl-carrier protein] + octanoyl-[acyl-carrier protein]  (intracellular)
   Genes: CbuK_1361

25. hexanoyl-[acyl-carrier protein]:malonyl-[acyl-carrier-protein] C-acyltransferase (decarboxylating), EC 2.3.1.179, 2.3.1.180, 2.3.1.41, 2.3.1.85, 2.3.1.86
   CO(2) + 3-Oxooctanoyl-[acp] + holo-[acyl-carrier protein] <=> carboxyacetyl-[acyl-carrier protein] + Hexanoyl-[acp]  (intracellular)
   Genes: CbuK_1361

26. butyryl-[acyl-carrier protein]:malonyl-[acyl-carrier-protein] C-acyltransferase (decarboxylating), EC 2.3.1.179, 2.3.1.180, 2.3.1.41, 2.3.1.85, 2.3.1.86
   CO(2) + 3-Oxohexanoyl-[acp] + holo-[acyl-carrier protein] <=> carboxyacetyl-[acyl-carrier protein] + Butyryl-[acp]  (intracellular)
   Genes: CbuK_1361

27. Malonyl-CoA:[acyl-carrier-protein] S-malonyltransferase, EC 2.3.1.0, 2.3.1.39, 2.3.1.85, 2.3.1.86
   CoA + carboxyacetyl-[acyl-carrier protein] <=> malonyl-CoA(5-) + holo-[acyl-carrier protein]  (intracellular)
   Genes: CbuK_1364

28. Acetyl-CoA:carbon-dioxide ligase (ADP-forming), EC 6.4.1.2
   H(+) + malonyl-CoA(5-) + ADP + phosphate <=> acetyl-CoA(4-) + ATP + bicarbonate  (intracellular)
   Genes: CbuK_0281 or CbuK_0282 or CbuK_0758 or CbuK_1738

29. Acyl-[acyl-carrier-protein],hydrogen-donor:oxygen oxidoreductase, EC 1.14.19.2
   Oleoyl-[acyl-carrier protein] + 2 H2O + an oxidized electron acceptor <=> Octadecanoyl-[acyl-carrier protein] + AH2 + dioxygen  (intracellular)
   Genes: CbuK_0917

30. Palmitate:CoA ligase (AMP-forming), EC 6.2.1.12, 6.2.1.3
   diphosphate(3-) + AMP + palmitoyl-CoA <=> palmitate + CoA + ATP  (intracellular)
   Genes: MetaCyc_GHWU_35_MONOMER or MetaCyc_GHWU_521_MONOMER

Subsystem: Fatty acid biosynthesis